One subsystem of bin_055 (David-Lee86/min-com-choc), a genome-scale metabolic model of an organism or community that the file does not name: 5 reactions and 3 genes.

- a [histone]-N6-acetyl-L-lysine + NAD+ + H2O => a [histone]-L-lysine + 2''-O-acetyl-ADP-ribose + nicotinamide in the cytosol. RXN-15025, no gene assigned.
- nicotinamide + H2O => ammonium + nicotinate in the cytosol. Nicotinamide amidohydrolase, encoded by bin_055_contig25_21932_22582_-.
- nicotinate + 5-phospho-α-D-ribose 1-diphosphate + ATP + H2O => β-nicotinate D-ribonucleotide + diphosphate + ADP + phosphate in the cytosol. Nicotinate D-ribonucleotide:pyrophosphate phosphoribosyltransferase, no gene assigned.
- β-nicotinate D-ribonucleotide + ATP + H+ => nicotinate adenine dinucleotide + diphosphate in the cytosol. ATP:nicotinamide-nucleotide adenylyltransferase, encoded by bin_055_contig25_106327_107304_+.
- ATP + nicotinate adenine dinucleotide + L-glutamine + H2O => H+ + L-glutamate + AMP + diphosphate + NAD+ in the cytosol. Deamido-NAD+:L-glutamine amido-ligase (AMP-forming), encoded by bin_055_contig40_153354_155330_-.

Genes: bin_055_contig25_106327_107304_+, bin_055_contig40_153354_155330_-, bin_055_contig25_21932_22582_-

Subsystem: NAD salvage pathway V (PNC V cycle)